One subsystem of Lactobacillus sp. UMNPBX1 (Tjmoutinho/Lactobacillus), a genome-scale metabolic model of Lactobacillus sp. UMNPBX1: 5 reactions and 2 genes.
The model file names no subsystems; reactions are grouped by the subsystem or pathway that their identifiers have in BiGG, VMH, KEGG or MetaCyc, so a group may be only a fragment of its pathway.

1. 5-Hydroxykynurenamine decarboxy-lyase, EC 4.1.1.28
   CO2 + 5-Hydroxykynurenamine <-> H+ + 5-Hydroxykynurenine  (cytosol)
   Genes: 2042046_._3_._peg_._1779

2. L-Tryptophan decarboxy-lyase, EC 4.1.1.105, 4.1.1.28
   L-Tryptophan + H+ -> CO2 + Tryptamine  (cytosol)
   Genes: 2042046_._3_._peg_._1779

3. rxn03366, EC 1.2.1.-
   H2O + NADP + 5-(2'-Formylethyl)-4,6-dihydroxypicolinate <-> NADPH + 2 H+ + 5-(2'-Carboxyethyl)-4,6-dihydroxypicolinate  (cytosol)
   Genes: 2042046_._3_._peg_._554

4. rxn03365, EC 1.2.1.-
   H2O + NAD + 5-(2'-Formylethyl)-4,6-dihydroxypicolinate <-> NADH + 2 H+ + 5-(2'-Carboxyethyl)-4,6-dihydroxypicolinate  (cytosol)
   Genes: 2042046_._3_._peg_._554

5. 5-Hydroxy-L-tryptophan decarboxy-lyase, EC 4.1.1.28
   H+ + 5-Hydroxy-L-tryptophan <-> CO2 + Serotonin  (cytosol)
   Genes: 2042046_._3_._peg_._1779

Subsystem: Tryptophan metabolism